Phenylalanine metabolism in Mediterraneibacter faecis
Subsystem of 592978.41 (emmamglass/ProbioticsAndWomensHealth), a genome-scale metabolic model of Mediterraneibacter faecis. It holds 10 reactions and 18 genes.
The model file names no subsystems; reactions are grouped by the subsystem or pathway that their identifiers have in BiGG, VMH, KEGG or MetaCyc, so a group may be only a fragment of its pathway.
The model names genes by KEGG entries, such as labt:FIU93_13805. These are probably homologs, not this organism's own genes.

- Phenylpyruvate + O2 -> 2-Hydroxyphenylacetate + CO2 in the cytosol. Phenylpyruvate Dioxygenase (EC 1.13.11.27), encoded by labt:FIU93_13805.
- 2-Phenylacetamide + H2O + H+ <-> PACT + NH3 in the cytosol. 2-phenylacetamide amidohydrolase (EC 3.5.1.4), encoded by lagg:B0E33_10030.
- ATP + CoA + PACT -> Phenylacetyl-CoA + PPi + AMP + 2 H+ in the cytosol. Phenylacetate-Coa Ligase (EC 6.2.1.30), encoded by dov:DSCO28_35770 or dalk:DSCA_28400 or dba:Dbac_1405 or dwd:DSCW_47150.
- (E)-Cinnamate + NADH + H+ <-> Phenylpropanoate + NAD in the cytosol. Phenylpropanoate:NAD+ delta2-oxidoreductase (EC 1.3.1.31), encoded by twi:Thewi_0323 or paus:NCTC13651_00912 or cbo:CBO2166 or nth:Nther_1022.
- Hippurate + H2O <-> Glycine + Benzoate in the cytosol. N-Benzoylglycine amidohydrolase (EC 3.5.1.32), encoded by alf:CFBP5473_01415 or cpau:EHF44_05290.
- 2-Hydroxy-6-ketononatrienedioate + H2O -> Oxopent-4-enoate + H+ + Fumarate in the cytosol. 2-hydroxy-6-ketononotrienedioate hydrolase (EC 3.7.1.-, 3.7.1.14), encoded by bww:bwei_1512.
- 2-Hydroxy-6-oxonona-2,4-diene-1,9-dioate + H2O -> Succinate + H+ + Oxopent-4-enoate in the cytosol. 2-Hydroxy-6-Oxonona-2,4-Diene-1,9-Dioate Succinylhydrolase (EC 3.7.1.-, 3.7.1.14), encoded by bww:bwei_1512.
- NAD + CoA + Acetaldehyde <-> NADH + Acetyl-CoA + H+ in the cytosol. Acetaldehyde Dehydrogenase (Acetylating) (EC 1.2.1.10), encoded by rto:RTO_09610.
- L-Glutamate + Phenylpyruvate <-> 2-Oxoglutarate + L-Phenylalanine in the cytosol. Phenylalanine Transaminase (EC 2.6.1.1, 2.6.1.5, 2.6.1.57), encoded by rto:RTO_17910 or rto:RTO_17920 or mdv:C5Q96_00430.
- Caffeoyl-CoA + S-Adenosyl-L-methionine <-> Feruloyl-CoA + S-Adenosyl-homocysteine + H+ in the cytosol. Caffeoyl-CoA O-methyltransferase (EC 2.1.1.104), encoded by bce:BC4378.

Genes: labt:FIU93_13805, lagg:B0E33_10030, dov:DSCO28_35770, dalk:DSCA_28400, dba:Dbac_1405, dwd:DSCW_47150, twi:Thewi_0323, paus:NCTC13651_00912, cbo:CBO2166, nth:Nther_1022, alf:CFBP5473_01415, cpau:EHF44_05290, bww:bwei_1512, rto:RTO_09610, rto:RTO_17910, rto:RTO_17920, mdv:C5Q96_00430, bce:BC4378